EMBL GEMs Rickettsia tamurae: Transport
Organism: Rickettsia tamurae
51 reactions and 7 genes.
The model file names no subsystems; reactions are grouped by the subsystem or pathway that their identifiers have in BiGG, VMH, KEGG or MetaCyc, so a group may be only a fragment of its pathway.

1. Adenosine transport in via proton symport (ADNt2)
   Adenosine [extracellular space] + H+ [extracellular space] => Adenosine [cytosol] + H+ [cytosol]

2. AMP transport inout via proton symport (AMPt6)
   AMP [extracellular space] + H+ [extracellular space] <=> AMP [cytosol] + H+ [cytosol]

3. L-arabinose transport via ABC system (ARBabc), EC 3.6.3.17
   ATP [cytosol] + H2O [cytosol] + L-Arabinose [extracellular space] => ADP [cytosol] + L-Arabinose [cytosol] + H+ [cytosol] + Phosphate [cytosol]

4. L asparagine reversible transport via proton symport (ASNt2r)
   L-Asparagine [extracellular space] + H+ [extracellular space] <=> L-Asparagine [cytosol] + H+ [cytosol]

5. Calcium transport inout via proton antiporter (CAt4)
   Calcium [cytosol] + H+ [extracellular space] <=> H+ [cytosol] + Calcium [extracellular space]

6. Citrate transport via acetate antiport (CITACt)
   Acetate [cytosol] + Citrate [extracellular space] => Citrate [cytosol] + Acetate [extracellular space]

7. Citrate transport in via Zn complex (CITt15)
   Citrate [extracellular space] + H+ [extracellular space] + Zinc [extracellular space] => Citrate [cytosol] + H+ [cytosol] + Zinc [cytosol]

8. Chloride transport via proton antiport (2:1) (periplasm) (CLt3r_2)
   H+ [cytosol] + 2 Chloride [extracellular space] <=> 2 Chloride [cytosol] + H+ [extracellular space]

9. CMP transport inout via proton symport (CMPt6)
   CMP [extracellular space] + H+ [extracellular space] <=> CMP [cytosol] + H+ [cytosol]

10. COAt
   CoA [extracellular space] <=> CoA [cytosol]

11. Copper transport via ABC system (Cuabc), EC 3.6.3.4
   ATP [cytosol] + H2O [cytosol] + Cu2+ [extracellular space] => ADP [cytosol] + Cu2+ [cytosol] + H+ [cytosol] + Phosphate [cytosol]

12. Dodecanoate transport via proton symport (DDCAt2pp)
   Dodecanoate (n-C12:0) [periplasm] + H+ [periplasm] => Dodecanoate (n-C12:0) [cytosol] + H+ [cytosol]

13. Dipeptide transport via ABC system  cgly (DIPEPabc15)
   ATP [cytosol] + H2O [cytosol] + Cys-Gly [extracellular space] => ADP [cytosol] + Cys-Gly [cytosol] + H+ [cytosol] + Phosphate [cytosol]

14. Iron (II) transport via ABC system (FE2abc)
   ATP [cytosol] + H2O [cytosol] + Fe2+ [extracellular space] => ADP [cytosol] + Fe2+ [cytosol] + H+ [cytosol] + Phosphate [cytosol]
   Genes: WP_032139147.1

15. Ferric iron uptake, plasma membrane (FE3t)
   Fe3+ [extracellular space] => Fe3+ [cytosol]

16. Folate transport via proton simport (FOLt)
   H+ [extracellular space] + Folate [extracellular space] <=> H+ [cytosol] + Folate [cytosol]

17. Fumarate reversible transport via symport (FUMt2r)
   Fumarate [extracellular space] + H+ [extracellular space] <=> Fumarate [cytosol] + H+ [cytosol]
   Genes: WP_032139372.1

18. Glucose 1 phosphate transport via phosphate antiport (G1Pt6_2)
   2 Phosphate [cytosol] + D-Glucose 1-phosphate [extracellular space] => D-Glucose 1-phosphate [cytosol] + 2 Phosphate [extracellular space]

19. D-glucuronate transport via proton symport, reversible (GLCURt2r)
   D-Glucuronate [extracellular space] + H+ [extracellular space] <=> D-Glucuronate [cytosol] + H+ [cytosol]

20. L glutamate transport via proton symport  reversible (GLUt2r)
   L-Glutamate [extracellular space] + H+ [extracellular space] <=> L-Glutamate [cytosol] + H+ [cytosol]
   Genes: WP_032139372.1

21. Na+/glutamate symport (GLUt4)
   L-Glutamate [extracellular space] + Sodium [extracellular space] => L-Glutamate [cytosol] + Sodium [cytosol]
   Genes: WP_032139372.1

22. Glycerol 3 phosphate transport in via proton symport (GLY3Pt2)
   Glycerol 3-phosphate [extracellular space] + H+ [extracellular space] => Glycerol 3-phosphate [cytosol] + H+ [cytosol]
   Genes: WP_032139270.1

23. Glycine betaine transport via proton symport, reversible (GLYBt2r)
   Glycine betaine [extracellular space] + H+ [extracellular space] <=> Glycine betaine [cytosol] + H+ [cytosol]

24. Glycerol-3-phosphate : phosphate antiporter (GLYC3Pt6)
   Phosphate [cytosol] + Glycerol 3-phosphate [extracellular space] => Glycerol 3-phosphate [cytosol] + Phosphate [extracellular space]
   Genes: WP_032139270.1

25. Hexadecanoate transport via proton symport (HDCAt2pp)
   H+ [periplasm] + Hexadecanoate (n-C16:0) [periplasm] => H+ [cytosol] + Hexadecanoate (n-C16:0) [cytosol]

26. L histidine reversible transport via proton symport (HISt2r)
   H+ [extracellular space] + L-Histidine [extracellular space] <=> H+ [cytosol] + L-Histidine [cytosol]

27. L isoleucine reversible transport via proton symport (ILEt2r)
   H+ [extracellular space] + L-Isoleucine [extracellular space] <=> H+ [cytosol] + L-Isoleucine [cytosol]

28. L leucine reversible transport via proton symport (LEUt2r)
   H+ [extracellular space] + L-Leucine [extracellular space] <=> H+ [cytosol] + L-Leucine [cytosol]

29. L lysine transport out via proton antiport reversible (LYSt3r)
   L-Lysine [cytosol] + H+ [extracellular space] => H+ [cytosol] + L-Lysine [extracellular space]
   Genes: WP_032138724.1

30. L malate reversible transport via proton symport (MALt2r)
   H+ [extracellular space] + L-Malate [extracellular space] <=> H+ [cytosol] + L-Malate [cytosol]
   Genes: WP_032139372.1

31. MAN6P transport inout via proton symport (MAN6Pt6)
   H+ [extracellular space] + D-Mannose 6-phosphate [extracellular space] <=> H+ [cytosol] + D-Mannose 6-phosphate [cytosol]

32. L-methionine transport via ABC system (METabc)
   ATP [cytosol] + H2O [cytosol] + L-Methionine [extracellular space] => ADP [cytosol] + H+ [cytosol] + L-Methionine [cytosol] + Phosphate [cytosol]

33. Magnesium transport in/out via permease (no H+) (MGt5)
   Magnesium [extracellular space] => Magnesium [cytosol]
   Genes: WP_032138832.1

34. Manganese transport via ABC system (MNabc), EC 3.6.3.35
   ATP [cytosol] + H2O [cytosol] + Mn2+ [extracellular space] => ADP [cytosol] + H+ [cytosol] + Mn2+ [cytosol] + Phosphate [cytosol]

35. Sodium proton antiporter (H:NA is 2) (NAt3_2)
   Sodium [cytosol] + 2 H+ [extracellular space] => 2 H+ [cytosol] + Sodium [extracellular space]
   Genes: WP_084686861.1

36. Nitrate transport in via nitrite antiport (NO3t7)
   Nitrite [cytosol] + Nitrate [extracellular space] => Nitrate [cytosol] + Nitrite [extracellular space]

37. O-antigen unit (O5) translocase (OAO5t3pp)
   H+ [periplasm] + Undecaprenyl diphosphate galactose-rhamnose-mannose-abequose-acetyl [cytosol] => H+ [cytosol] + Undecaprenyl diphosphate galactose-rhamnose-mannose-abequose-acetyl [periplasm]

38. O-antigen unit (O5) translocase (OAO5t3ex)
   Undecaprenyl diphosphate galactose-rhamnose-mannose-abequose-acetyl [periplasm] => Undecaprenyl diphosphate galactose-rhamnose-mannose-abequose-acetyl [extracellular space]

39. Octadecanoate transport via proton symport (OCDCAt2pp)
   H+ [periplasm] + Octadecanoate (n-C18:0) [periplasm] => H+ [cytosol] + Octadecanoate (n-C18:0) [cytosol]
   Genes: WP_032139388.1

40. Octadecenoate transport via proton symport (OCDCEAt2pp)
   H+ [periplasm] + Octadecenoate (n-C18:1) [periplasm] => H+ [cytosol] + Octadecenoate (n-C18:1) [cytosol]
   Genes: WP_032139388.1

41. Pdima translocase (PDIMAT)
   Phthiocerol dimycocerosate A (Mtb) [cytosol] => Phthiocerol dimycocerosate A (Mtb) [extracellular space]

42. L phenylalanine reversible transport via proton symport (PHEt2r)
   H+ [extracellular space] + L-Phenylalanine [extracellular space] <=> H+ [cytosol] + L-Phenylalanine [cytosol]

43. Riboflavin transport in via proton symport (RIBFLVt2)
   H+ [extracellular space] + Riboflavin [extracellular space] => H+ [cytosol] + Riboflavin [cytosol]

44. Sulfate transport in via proton symport (SO4t2)
   H+ [extracellular space] + Sulfate [extracellular space] => H+ [cytosol] + Sulfate [cytosol]

45. Sulfur diffusion (St)
   Sulfur [extracellular space] <=> Sulfur [cytosol]
   Genes: none (spontaneous)

46. L threonine reversible transport via proton symport (THRt2r)
   H+ [extracellular space] + L-Threonine [extracellular space] <=> H+ [cytosol] + L-Threonine [cytosol]

47. L tryptophan reversible transport via proton symport (TRPt2r)
   H+ [extracellular space] + L-Tryptophan [extracellular space] <=> H+ [cytosol] + L-Tryptophan [cytosol]

48. Tetradecanoate transport via proton symport (TTDCAt2pp)
   H+ [periplasm] + Tetradecanoate (n-C14:0) [periplasm] => H+ [cytosol] + Tetradecanoate (n-C14:0) [cytosol]

49. Trithionate transport (TTONtex)
   Trithionate [extracellular space] => Trithionate [periplasm]

50. L tyrosine reversible transport via proton symport (TYRt2r)
   H+ [extracellular space] + L-Tyrosine [extracellular space] <=> H+ [cytosol] + L-Tyrosine [cytosol]

51. L valine reversible transport via proton symport (VALt2r)
   H+ [extracellular space] + L-Valine [extracellular space] <=> H+ [cytosol] + L-Valine [cytosol]